AGORA2 Escherichia coli p0305293 11: Inositol phosphate metabolism
Organism: Escherichia coli p0305293 11
3 reactions and 1 gene.

- H2O + 1D-myo-inositol 1-phosphate(2-) -> myo-inositol + phosphate in the cytosol. Myo-Inositol 1-Phosphatase (EC 3.1.3.25), encoded by ECP030529311_RS15590.
- H2O + 1D-myo-inositol 3-phosphate(2-) -> myo-inositol + phosphate in the cytosol. Myo-Inositol 3-Phosphatase (EC 3.1.3.25), encoded by ECP030529311_RS15590.
- H2O + 1D-myo-inositol 4-phosphate(2-) -> myo-inositol + phosphate in the cytosol. Myo-Inositol 4-Phosphatase (EC 3.1.3.25), encoded by ECP030529311_RS15590.